# Fructose and mannose metabolism - Francisella tularensis subsp. holarctica 425
KEGG pathway ftz00051
Organism: Francisella tularensis subsp. holarctica 425 (Prokaryotes > Bacteria > other Gammaproteobacteria > Francisella)
Derived from the reference map by orthology, which does not show that the pathway is active here.
Class: Metabolism > Carbohydrate metabolism

## GDP-Man biosynthesis, Fru-6P => GDP-Man (module M01000, complete in this genome)
(1) D-Fructose 6-phosphate <=> D-Mannose 6-phosphate. D-Mannose 6-phosphate <=> D-Fructose 6-phosphate (R00772, EC 5.3.1.8). Catalysed by mannose-6-phosphate isomerase: CH68_407.
(2) D-Mannose 6-phosphate <=> D-Mannose 1-phosphate (R01818, EC 5.4.2.8). Catalysed by phosphomannomutase: CH68_657.
(3) D-Mannose 1-phosphate => GDP-mannose. GTP + D-Mannose 1-phosphate <=> Diphosphate + GDP-mannose (R00885, EC 2.7.7.13). Catalysed by mannose-1-phosphate guanylyltransferase: CH68_656.

## Further reactions
D-Fructose => D-Fructose 6-phosphate. ATP + D-Fructose <=> ADP + D-Fructose 6-phosphate (R00760, EC 2.7.1.4). Catalysed by fructokinase: CH68_1619.
D-Fructose 1,6-bisphosphate => D-Fructose 6-phosphate. D-Fructose 1,6-bisphosphate + H2O <=> D-Fructose 6-phosphate + Orthophosphate (R00762, EC 3.1.3.11). Catalysed by fructose-1,6-bisphosphatase II: glpX (CH68_1839).
D-Fructose 1,6-bisphosphate <=> D-Glyceraldehyde 3-phosphate. D-Fructose 1,6-bisphosphate <=> Glycerone phosphate + D-Glyceraldehyde 3-phosphate (R01068, EC 4.1.2.13). Catalysed by fructose-bisphosphate aldolase, class II: fba (CH68_1235).
D-Glyceraldehyde 3-phosphate <=> Glycerone phosphate (R01015, EC 5.3.1.1). Catalysed by triosephosphate isomerase (TIM): tpiA (CH68_1933).
D-Fructose 1-phosphate <=> Glycerone phosphate + D-Glyceraldehyde (R02568, EC 4.1.2.13). Catalysed by fructose-bisphosphate aldolase, class II: fba.

## Compounds on the reference map, across all species
D-Fructose 6-phosphate; D-Fructose; GDP-mannose; Glycerone phosphate; D-Glyceraldehyde 3-phosphate; D-Mannose; (S)-Lactate; L-Sorbose; alpha-D-Glucose; D-Mannose 6-phosphate; GDP-L-fucose; D-Fructose 1,6-bisphosphate; Mannitol; (S)-Lactaldehyde; Mannan; L-Rhamnose; D-Glyceraldehyde; D-Mannose 1-phosphate; D-Mannitol 1-phosphate; beta-D-Fructose 2,6-bisphosphate; D-Sorbitol; L-Rhamnulose; GDP-D-mannuronate; L-Fucose; D-Fructose 1-phosphate; Sorbitol 6-phosphate; L-Fuculose 1-phosphate; L-Rhamnulose 1-phosphate; GDP-4-dehydro-6-deoxy-D-mannose; Fructan; D-Allose; L-Fuconate; L-Fuculose; (Alginate)n; L-Rhamnonate; L-Rhamnofuranose; 1,4-beta-D-Mannan; Sorbose 1-phosphate; D-Allose 6-phosphate; GDP-6-deoxy-D-talose; L-Fucose 1-phosphate; L-Rhamnono-1,4-lactone; GDP-6-deoxy-D-mannose; beta-D-Fructose 2-phosphate; 2-Dehydro-3-deoxy-L-fuconate; 2-Dehydro-3-deoxy-L-rhamnonate; (beta-D-Mannuronate)n; Oligouronide with 4-deoxy-alpha-L-erythro-hex-4-enopyranuronosyl group; ADP-mannose; 2-(alpha-D-Mannosyl)-3-phosphoglycerate; 2-O-(alpha-D-Mannosyl)-D-glycerate; L-Fucono-1,5-lactone; D-Allulose 6-phosphate; 2,4-Diketo-3-deoxy-L-fuconate; beta-L-Fucopyranose

## Modules complete in this genome
GDP-Man biosynthesis, Fru-6P => GDP-Man (M01000)

## Related pathways
Glycolysis / Gluconeogenesis; Galactose metabolism; Amino sugar and nucleotide sugar metabolism; Pyruvate metabolism
